iMK_draft05 (jdtibochab/sensitivityAnalysis): Amino sugar metabolism
Organism: an organism or community that the file does not name
4 reactions and 6 genes.
The model file names no subsystems; reactions are grouped by the subsystem or pathway that their identifiers have in BiGG, VMH, KEGG or MetaCyc, so a group may be only a fragment of its pathway.

reaction | equation | compartment | EC | gene rule | PMID
Glutamine-fructose-6-phosphate transaminase | D-Fructose 6-phosphate + L-Glutamine -> D-Glucosamine 6-phosphate + L-Glutamate | cytosol | 2.6.1.16 | CylT018673-RA | -
N acetylglucosamine 6 phosphate synthase | Acetyl-CoA + D-Glucosamine 6-phosphate -> CoA + H+ + N-Acetyl-D-glucosamine 6-phosphate | cytosol | 2.3.1.4 | CylT001093-RA | -
Phosphoacetylglucosamine mutase | N-Acetyl-D-glucosamine 1-phosphate <-> N-Acetyl-D-glucosamine 6-phosphate | cytosol | 5.4.2.3 | (CylT029018-RA and CylT026687-RA) or CylT026687-RA or CylT027619-RA or CylT029018-RA | -
UDP-N-acetylglucosamine diphosphorylase | H+ + N-Acetyl-D-glucosamine 6-phosphate + UTP C9H11N2O15P3 -> Diphosphate + UDP-N-acetyl-D-glucosamine | cytosol | 2.7.7.23 | CylT019448-RA | -